A KEGG organism pathway
Organism: Devosia sp. MC521 (Prokaryotes > Bacteria > Alphaproteobacteria > Devosia)
Projected from a reference pathway through KEGG orthologs, so not all of it need apply to this organism.

Reaction sequence 1 (genes listed for only part of it)
1. L-Glutamate => 4-Aminobutanoate. Reaction R00261. No gene is listed for this step.
2. 4-Aminobutanoate <=> Succinate semialdehyde. 4-Aminobutanoate + 2-Oxoglutarate <=> Succinate semialdehyde + L-Glutamate (R01648, EC 2.6.1.19). Catalysed by 4-aminobutyrate aminotransferase / (S)-3-amino-2-methylpropionate transaminase / 5-aminovalerate transaminase: gabT (H4N61_04990).
3. Succinate semialdehyde => Succinate. Succinate semialdehyde + NAD+ + H2O <=> Succinate + NADH + H+ (R00713, EC 1.2.1.16). Catalysed by succinate-semialdehyde dehydrogenase / glutarate-semialdehyde dehydrogenase: H4N61_04985, gabD (H4N61_05505). Alternatively: Succinate semialdehyde + NADP+ + H2O <=> Succinate + NADPH + H+ (R00714, EC 1.2.1.16, 1.2.1.79). Catalysed by succinate-semialdehyde dehydrogenase / glutarate-semialdehyde dehydrogenase: H4N61_04985, gabD.

Further reactions
L-Glutamate <=> Ammonia + 2-Oxoglutarate. L-Glutamate + NAD+ + H2O <=> 2-Oxoglutarate + Ammonia + NADH + H+ (R00243, EC 1.4.1.2). Catalysed by glutamate dehydrogenase: H4N61_04170.
L-Glutamate <=> Ammonia + 2-Oxoglutarate. L-Glutamate + NADP+ + H2O <=> 2-Oxoglutarate + Ammonia + NADPH + H+ (R00248, EC 1.4.1.13, 1.4.1.4). Catalysed by glutamate dehydrogenase (NADP+): H4N61_12195; glutamate synthase (NADPH) large chain: gltB (H4N61_15090); glutamate synthase (NADPH) small chain: H4N61_15085.
L-Glutamine + 2-Oxoglutarate => L-Glutamate. 2 L-Glutamate + NADP+ <=> L-Glutamine + 2-Oxoglutarate + NADPH + H+ (R00114, EC 1.4.1.13). Catalysed by glutamate synthase (NADPH) large chain: gltB; glutamate synthase (NADPH) small chain: H4N61_15085.
L-Glutamate => L-Glutamine. ATP + L-Glutamate + Ammonia <=> ADP + Orthophosphate + L-Glutamine (R00253, EC 6.3.1.2). Catalysed by glutamine synthetase: glnA (H4N61_07135).
L-Glutamine => Ammonia + L-Glutamate. L-Glutamine + H2O <=> L-Glutamate + Ammonia (R00256, EC 3.5.1.2, 6.3.5.5). Catalysed by carbamoyl-phosphate synthase large subunit: carB (H4N61_12525); carbamoyl-phosphate synthase small subunit: carA (H4N61_12405); phosphoribosylformylglycinamidine synthase subunit PurQ / glutaminase: purQ (H4N61_11085).
L-Glutamine => Carbamoyl phosphate. 2 ATP + L-Glutamine + HCO3- + H2O <=> 2 ADP + Orthophosphate + L-Glutamate + Carbamoyl phosphate (R00575, EC 6.3.5.5). Catalysed by carbamoyl-phosphate synthase large subunit: carB; carbamoyl-phosphate synthase small subunit: carA.
L-Glutamine => D-Glucosamine 6-phosphate. L-Glutamine + D-Fructose 6-phosphate <=> L-Glutamate + D-Glucosamine 6-phosphate (R00768, EC 2.6.1.16). Catalysed by glutamine---fructose-6-phosphate transaminase (isomerizing): glmS (H4N61_09895).
L-Glutamine => 5-Phosphoribosylamine. 5-Phosphoribosylamine + Diphosphate + L-Glutamate <=> L-Glutamine + 5-Phospho-alpha-D-ribose 1-diphosphate + H2O (R01072, EC 2.4.2.14). Catalysed by amidophosphoribosyltransferase: H4N61_04745.
(S)-1-Pyrroline-5-carboxylate <=> L-Glutamate. (S)-1-Pyrroline-5-carboxylate + NAD+ + 2 H2O <=> L-Glutamate + NADH + H+ (R00707, EC 1.2.1.88). Catalysed by RHH-type transcriptional regulator, proline utilization regulon repressor / proline dehydrogenase / delta 1-pyrroline-5-carboxylate dehydrogenase: putA (H4N61_03460).
(S)-1-Pyrroline-5-carboxylate <=> L-Glutamate. (S)-1-Pyrroline-5-carboxylate + NADP+ + 2 H2O <=> L-Glutamate + NADPH + H+ (R00708, EC 1.2.1.88). Catalysed by RHH-type transcriptional regulator, proline utilization regulon repressor / proline dehydrogenase / delta 1-pyrroline-5-carboxylate dehydrogenase: putA.
L-Aspartate <=> Oxaloacetate. L-Aspartate + 2-Oxoglutarate <=> Oxaloacetate + L-Glutamate (R00355, EC 2.6.1.1). Catalysed by aspartate aminotransferase: H4N61_12590; aspartate aminotransferase: H4N61_01965.
L-Aspartate <=> D-Aspartate (R00491, EC 5.1.1.13). Catalysed by aspartate racemase: H4N61_14810.
L-Aspartate => N6-(1,2-Dicarboxyethyl)-AMP. GTP + IMP + L-Aspartate <=> GDP + Orthophosphate + N6-(1,2-Dicarboxyethyl)-AMP (R01135, EC 6.3.4.4). Catalysed by adenylosuccinate synthase: H4N61_14635.
N6-(1,2-Dicarboxyethyl)-AMP => Fumarate. N6-(1,2-Dicarboxyethyl)-AMP <=> Fumarate + AMP (R01083, EC 4.3.2.2). Catalysed by adenylosuccinate lyase: H4N61_10975.
L-Aspartate => N-Carbamoyl-L-aspartate. Carbamoyl phosphate + L-Aspartate <=> Orthophosphate + N-Carbamoyl-L-aspartate (R01397, EC 2.1.3.2). Catalysed by aspartate carbamoyltransferase catalytic subunit: H4N61_08395.
L-Aspartate => N-(L-Arginino)succinate. ATP + L-Citrulline + L-Aspartate <=> AMP + Diphosphate + N-(L-Arginino)succinate (R01954, EC 6.3.4.5). Catalysed by argininosuccinate synthase: argG (H4N61_05580).
N-(L-Arginino)succinate => Fumarate. N-(L-Arginino)succinate <=> Fumarate + L-Arginine (R01086, EC 4.3.2.1). Catalysed by argininosuccinate lyase: argH (H4N61_07520), argH (H4N61_15695).

This pathway is Alanine, aspartate and glutamate metabolism - Devosia sp. MC521.
KEGG pathway devo00250
Class: Metabolism > Amino acid metabolism
